Reactions with no subsystem in Komagataella phaffii GS115 (part 33 of 115)
Subsystem of modelPP_PH20 (edkerk/pcSecYeastSpecies), a genome-scale metabolic model of Komagataella phaffii GS115. It holds 18090 reactions and 849 genes.

6608. PAS_chr3_0568 Misfolding
   PAS_chr3_0568_folding -> PAS_chr3_0568_misfolding  (nucleus)

6609. PAS_chr3_0568 Misfolding
   PAS_chr3_0568_misfolding -> PAS_chr3_0568_subunit  (nucleus)

6610. PAS_chr3_0570 folding into m
   PAS_chr3_0570_peptide -> PAS_chr3_0570_folding  (mitochondrion)

6611. PAS_chr3_0570 Misfolding
   PAS_chr3_0570_folding -> PAS_chr3_0570_misfolding  (mitochondrion)

6612. PAS_chr3_0570 Misfolding
   PAS_chr3_0570_misfolding -> PAS_chr3_0570_subunit  (mitochondrion)

6613. PAS_chr3_0574 folding into n
   PAS_chr3_0574_peptide -> PAS_chr3_0574_folding  (nucleus)

6614. PAS_chr3_0574 Misfolding
   PAS_chr3_0574_folding -> PAS_chr3_0574_misfolding  (nucleus)

6615. PAS_chr3_0574 Misfolding
   PAS_chr3_0574_misfolding -> PAS_chr3_0574_subunit  (nucleus)

6616. PAS_chr3_0576 folding into m
   PAS_chr3_0576_peptide -> PAS_chr3_0576_folding  (mitochondrion)

6617. PAS_chr3_0576 Misfolding
   PAS_chr3_0576_folding -> PAS_chr3_0576_misfolding  (mitochondrion)

6618. PAS_chr3_0576 Misfolding
   PAS_chr3_0576_misfolding -> PAS_chr3_0576_subunit  (mitochondrion)

6619. PAS_chr3_0578 folding into p
   PAS_chr3_0578_peptide -> PAS_chr3_0578_folding  (peroxisome)

6620. PAS_chr3_0578 Misfolding
   PAS_chr3_0578_folding -> PAS_chr3_0578_misfolding  (peroxisome)

6621. PAS_chr3_0578 Misfolding
   PAS_chr3_0578_misfolding -> PAS_chr3_0578_subunit  (peroxisome)

6622. PAS_chr3_0579_degradation_misfolding_c
   PAS_chr3_0579_misfolding -> PAS_chr3_0579_subunit  (cytoplasm)

6623. r_PAS_chr3_0579_subunit_degradation
   839 H2O + 839 ATP + PAS_chr3_0579_subunit -> 839 H+ + 839 Phosphate + 21 L-Glutamine + 51 L-Glutamate + 839 ADP + 13 L-Methionine + 39 L-Serine + 65 L-Alanine + 40 L-Aspartate + 35 Glycine + 22 L-Asparagine + 30 L-Arginine + 6 L-Tryptophan + 20 L-Phenylalanine + 49 L-Lysine + 25 L-Tyrosine + 35 L-Threonine + 5 L-Cysteine + 69 L-Leucine + 17 L-Histidine + 56 L-Valine + 31 L-Proline + 18 L-Isoleucine  (cytoplasm)

6624. PAS chr3 0579 M8 GLNG Golgi N linked glycosylation I sec Och1p complex
   2 GDP-D-mannose + PAS_chr3_0579_M8 -> 2 GDP + PAS_chr3_0579_M8_GNG_G1  (Golgi)

6625. PAS chr3 0579 M8 GLNG Golgi N linked glycosylation II sec MPOLI complex
   3.6 GDP-D-mannose + PAS_chr3_0579_M8_GNG_G1 -> 3.6 GDP + PAS_chr3_0579_M8_GNG_G2  (Golgi)

6626. PAS chr3 0579 M8 GLNG Golgi N linked glycosylation III sec MPoLII complex
   12 GDP-D-mannose + PAS_chr3_0579_M8_GNG_G2 -> 12 GDP + PAS_chr3_0579_M8_GNG_G3  (Golgi)

6627. PAS chr3 0579 M8 GLNG Golgi N linked glycosylation II sec Mnn2pA complex
   0.4 GDP-D-mannose + PAS_chr3_0579_M8_GNG_G3 -> 0.4 GDP + PAS_chr3_0579_M8_GNG_G4  (Golgi)

6628. PAS_chr3_0579_M8_GNG_G4 Mature
   PAS_chr3_0579_M8_GNG_G4 -> PAS_chr3_0579_M8_GNG_G4_mature  (Golgi)

6629. PAS chr3 0579 M8 GLNG Golgi N linked glycosylation II sec Mnn2pB complex
   0.4 GDP-D-mannose + PAS_chr3_0579_M8_GNG_G3 -> 0.4 GDP + PAS_chr3_0579_M8_GNG_G4  (Golgi)

6630. PAS chr3 0579 M8 GLNG Golgi N linked glycosylation II sec Mnn2pC complex
   0.4 GDP-D-mannose + PAS_chr3_0579_M8_GNG_G3 -> 0.4 GDP + PAS_chr3_0579_M8_GNG_G4  (Golgi)

6631. PAS_chr3_0585 folding into m
   PAS_chr3_0585_peptide -> PAS_chr3_0585_folding  (mitochondrion)

6632. PAS_chr3_0585 Misfolding
   PAS_chr3_0585_folding -> PAS_chr3_0585_misfolding  (mitochondrion)

6633. PAS_chr3_0585 Misfolding
   PAS_chr3_0585_misfolding -> PAS_chr3_0585_subunit  (mitochondrion)

6634. PAS chr3 0597 ERAD misfold sec Kar2p complex
   10 ATP + 10 H2O + PAS_chr3_0597 -> 10 ADP + 10 Phosphate + 10 H+ + PAS_chr3_0597_misf  (endoplasmic reticulum)

6635. PAS_chr3_0597_ERAD2B
   PAS_chr3_0597_misf -> PAS_chr3_0597_misf_G1  (endoplasmic reticulum)

6636. PAS_chr3_0597_ER no real function3
   PAS_chr3_0597_misf_G1 -> PAS_chr3_0597_misf_G2  (endoplasmic reticulum)

6637. PAS_chr3_0597_ER no real function4
   PAS_chr3_0597_misf_G2 -> PAS_chr3_0597_misf_G3  (endoplasmic reticulum)

6638. PAS chr3 0597 GPImisfoldII
   PAS_chr3_0597_misf_G3 -> PAS_chr3_0597_misf_G4  (endoplasmic reticulum)

6639. PAS chr3 0597 sec Ubc6p Ubc7p Hrd1p Hrd3p Der1p complex
   PAS_chr3_0597_misf_G4 -> PAS_chr3_0597_misf_G5  (endoplasmic reticulum)

6640. PAS_chr3_0597_ERADM2_sec_Ubc6p_Ubc7p_Doa10p_complex
   PAS_chr3_0597_misf_G4 -> PAS_chr3_0597_misf_G5  (endoplasmic reticulum)

6641. PAS_chr3_0597_cycle_accumulation
   PAS_chr3_0597_misf -> PAS_chr3_0597_misf2  (endoplasmic reticulum)

6642. PAS chr3 0597 cycle accumulation sec acc kar2p complex
   100 ATP + 100 H2O + PAS_chr3_0597_misf2 -> 100 ADP + 100 Phosphate + 100 H+ + PAS_chr3_0597_misfolding_acc  (endoplasmic reticulum)

6643. PAS chr3 0597 ERAD sec Dsk2p Rad23p Uba1p complex
   PAS_chr3_0597_misf_G6 -> PAS_chr3_0597_misfolding  (cytoplasm)

6644. PAS_chr3_0597_degradation_misfolding_c
   PAS_chr3_0597_misfolding -> PAS_chr3_0597_subunit  (cytoplasm)

6645. r_PAS_chr3_0597_subunit_degradation
   508 H2O + 508 ATP + PAS_chr3_0597_subunit -> 508 H+ + 508 Phosphate + 7 L-Glutamine + 8 L-Glutamate + 508 ADP + 5 L-Methionine + 38 L-Serine + 19 L-Alanine + 15 L-Aspartate + 24 Glycine + 5 L-Asparagine + 19 L-Arginine + 9 L-Tryptophan + 27 L-Phenylalanine + 11 L-Lysine + 23 L-Tyrosine + 29 L-Threonine + 8 L-Cysteine + 52 L-Leucine + 15 L-Histidine + 32 L-Valine + 20 L-Proline + 26 L-Isoleucine  (cytoplasm)

6646. PAS_chr3_0597_COPII_TransM_ERGL1B_sec_Sec12p_Sar1p_Sec23p_Sec24p_Bet1p_Bos1p_complex Pre budding complex forming for soluble proteins
   H2O + GTP + PAS_chr3_0597 -> Phosphate + H+ + GDP + PAS_chr3_0597_COP_coated  (endoplasmic reticulum)

6647. PAS_chr3_0597_COPII_TransM_ERGL1B_sec_Sec12p_Sar1p_Shl23p_Lst1p_Bet1p_Bos1p_complex Pre budding complex forming for soluble proteins
   H2O + GTP + PAS_chr3_0597 -> Phosphate + H+ + GDP + PAS_chr3_0597_COP_coated  (endoplasmic reticulum)

6648. PAS_chr3_0597 Mature
   PAS_chr3_0597 -> PAS_chr3_0597_mature  (Golgi)

6649. PAS chr3 0602 ERAD misfold sec Kar2p complex
   8 ATP + 8 H2O + PAS_chr3_0602 -> 8 ADP + 8 Phosphate + 8 H+ + PAS_chr3_0602_misf  (endoplasmic reticulum)

6650. PAS_chr3_0602_ERAD2B
   PAS_chr3_0602_misf -> PAS_chr3_0602_misf_G1  (endoplasmic reticulum)

6651. PAS_chr3_0602_ER no real function3
   PAS_chr3_0602_misf_G1 -> PAS_chr3_0602_misf_G2  (endoplasmic reticulum)

6652. PAS_chr3_0602_ER no real function4
   PAS_chr3_0602_misf_G2 -> PAS_chr3_0602_misf_G3  (endoplasmic reticulum)

6653. PAS chr3 0602 GPImisfoldII
   PAS_chr3_0602_misf_G3 -> PAS_chr3_0602_misf_G4  (endoplasmic reticulum)

6654. PAS chr3 0602 sec Ubc6p Ubc7p Hrd1p Hrd3p Der1p complex
   PAS_chr3_0602_misf_G4 -> PAS_chr3_0602_misf_G5  (endoplasmic reticulum)

6655. PAS_chr3_0602_ERADM2_sec_Ubc6p_Ubc7p_Doa10p_complex
   PAS_chr3_0602_misf_G4 -> PAS_chr3_0602_misf_G5  (endoplasmic reticulum)

6656. PAS_chr3_0602_cycle_accumulation
   PAS_chr3_0602_misf -> PAS_chr3_0602_misf2  (endoplasmic reticulum)

6657. PAS chr3 0602 cycle accumulation sec acc kar2p complex
   80 ATP + 80 H2O + PAS_chr3_0602_misf2 -> 80 ADP + 80 Phosphate + 80 H+ + PAS_chr3_0602_misfolding_acc  (endoplasmic reticulum)

6658. PAS chr3 0602 ERAD sec Dsk2p Rad23p Uba1p complex
   PAS_chr3_0602_misf_G6 -> PAS_chr3_0602_misfolding  (cytoplasm)

6659. PAS_chr3_0602_degradation_misfolding_c
   PAS_chr3_0602_misfolding -> PAS_chr3_0602_subunit  (cytoplasm)

6660. r_PAS_chr3_0602_subunit_degradation
   406 H2O + 406 ATP + PAS_chr3_0602_subunit -> 406 H+ + 406 Phosphate + 9 L-Glutamine + 11 L-Glutamate + 406 ADP + 5 L-Methionine + 22 L-Serine + 26 L-Alanine + 5 L-Aspartate + 17 Glycine + 7 L-Asparagine + 11 L-Arginine + 6 L-Tryptophan + 23 L-Phenylalanine + 20 L-Lysine + 25 L-Tyrosine + 18 L-Threonine + 5 L-Cysteine + 40 L-Leucine + 8 L-Histidine + 32 L-Valine + 8 L-Proline + 16 L-Isoleucine  (cytoplasm)

6661. PAS_chr3_0602_COPII_TransM_ERGL1B_sec_Sec12p_Sar1p_Sec23p_Sec24p_Bet1p_Bos1p_complex Pre budding complex forming for soluble proteins
   H2O + GTP + PAS_chr3_0602 -> Phosphate + H+ + GDP + PAS_chr3_0602_COP_coated  (endoplasmic reticulum)

6662. PAS_chr3_0602_COPII_TransM_ERGL1B_sec_Sec12p_Sar1p_Shl23p_Lst1p_Bet1p_Bos1p_complex Pre budding complex forming for soluble proteins
   H2O + GTP + PAS_chr3_0602 -> Phosphate + H+ + GDP + PAS_chr3_0602_COP_coated  (endoplasmic reticulum)

6663. PAS_chr3_0602 Mature
   PAS_chr3_0602 -> PAS_chr3_0602_mature  (Golgi)

6664. PAS_chr3_0615 folding into m
   PAS_chr3_0615_peptide -> PAS_chr3_0615_folding  (mitochondrion)

6665. PAS_chr3_0615 Misfolding
   PAS_chr3_0615_folding -> PAS_chr3_0615_misfolding  (mitochondrion)

6666. PAS_chr3_0615 Misfolding
   PAS_chr3_0615_misfolding -> PAS_chr3_0615_subunit  (mitochondrion)

6667. PAS_chr3_0619 folding into m
   PAS_chr3_0619_peptide -> PAS_chr3_0619_folding  (mitochondrion)

6668. PAS_chr3_0619 Misfolding
   PAS_chr3_0619_folding -> PAS_chr3_0619_misfolding  (mitochondrion)

6669. PAS_chr3_0619 Misfolding
   PAS_chr3_0619_misfolding -> PAS_chr3_0619_subunit  (mitochondrion)

6670. PAS chr3 0620 ERAD misfold sec Kar2p complex
   9 ATP + 9 H2O + PAS_chr3_0620 -> 9 ADP + 9 Phosphate + 9 H+ + PAS_chr3_0620_misf  (endoplasmic reticulum)

6671. PAS_chr3_0620_ERAD2B
   PAS_chr3_0620_misf -> PAS_chr3_0620_misf_G1  (endoplasmic reticulum)

6672. PAS_chr3_0620_ER no real function3
   PAS_chr3_0620_misf_G1 -> PAS_chr3_0620_misf_G2  (endoplasmic reticulum)

6673. PAS_chr3_0620_ER no real function4
   PAS_chr3_0620_misf_G2 -> PAS_chr3_0620_misf_G3  (endoplasmic reticulum)

6674. PAS chr3 0620 GPImisfoldII
   PAS_chr3_0620_misf_G3 -> PAS_chr3_0620_misf_G4  (endoplasmic reticulum)

6675. PAS chr3 0620 sec Ubc6p Ubc7p Hrd1p Hrd3p Der1p complex
   PAS_chr3_0620_misf_G4 -> PAS_chr3_0620_misf_G5  (endoplasmic reticulum)

6676. PAS_chr3_0620_ERADM2_sec_Ubc6p_Ubc7p_Doa10p_complex
   PAS_chr3_0620_misf_G4 -> PAS_chr3_0620_misf_G5  (endoplasmic reticulum)

6677. PAS_chr3_0620_cycle_accumulation
   PAS_chr3_0620_misf -> PAS_chr3_0620_misf2  (endoplasmic reticulum)

6678. PAS chr3 0620 cycle accumulation sec acc kar2p complex
   90 ATP + 90 H2O + PAS_chr3_0620_misf2 -> 90 ADP + 90 Phosphate + 90 H+ + PAS_chr3_0620_misfolding_acc  (endoplasmic reticulum)

6679. PAS chr3 0620 ERAD sec Dsk2p Rad23p Uba1p complex
   PAS_chr3_0620_misf_G6 -> PAS_chr3_0620_misfolding  (cytoplasm)

6680. PAS_chr3_0620_degradation_misfolding_c
   PAS_chr3_0620_misfolding -> PAS_chr3_0620_subunit  (cytoplasm)

6681. r_PAS_chr3_0620_subunit_degradation
   461 H2O + 461 ATP + PAS_chr3_0620_subunit -> 461 H+ + 461 Phosphate + 13 L-Glutamine + 23 L-Glutamate + 461 ADP + 5 L-Methionine + 27 L-Serine + 20 L-Alanine + 24 L-Aspartate + 18 Glycine + 23 L-Asparagine + 11 L-Arginine + 7 L-Tryptophan + 17 L-Phenylalanine + 30 L-Lysine + 15 L-Tyrosine + 17 L-Threonine + 35 L-Leucine + 6 L-Histidine + 19 L-Valine + 17 L-Proline + 29 L-Isoleucine  (cytoplasm)

6682. PAS_chr3_0620_COPII_TransM_ERGL1B_sec_Sec12p_Sar1p_Sec23p_Sec24p_Bet1p_Bos1p_complex Pre budding complex forming for soluble proteins
   H2O + GTP + PAS_chr3_0620 -> Phosphate + H+ + GDP + PAS_chr3_0620_COP_coated  (endoplasmic reticulum)

6683. PAS_chr3_0620_COPII_TransM_ERGL1B_sec_Sec12p_Sar1p_Shl23p_Lst1p_Bet1p_Bos1p_complex Pre budding complex forming for soluble proteins
   H2O + GTP + PAS_chr3_0620 -> Phosphate + H+ + GDP + PAS_chr3_0620_COP_coated  (endoplasmic reticulum)

6684. PAS_chr3_0620 Mature
   PAS_chr3_0620 -> PAS_chr3_0620_mature  (Golgi)

6685. PAS_chr3_0623 folding into m
   PAS_chr3_0623_peptide -> PAS_chr3_0623_folding  (mitochondrion)

6686. PAS_chr3_0623 Misfolding
   PAS_chr3_0623_folding -> PAS_chr3_0623_misfolding  (mitochondrion)

6687. PAS_chr3_0623 Misfolding
   PAS_chr3_0623_misfolding -> PAS_chr3_0623_subunit  (mitochondrion)

6688. PAS_chr3_0631 folding into m
   PAS_chr3_0631_peptide -> PAS_chr3_0631_folding  (mitochondrion)

6689. PAS_chr3_0631 Misfolding
   PAS_chr3_0631_folding -> PAS_chr3_0631_misfolding  (mitochondrion)

6690. PAS_chr3_0631 Misfolding
   PAS_chr3_0631_misfolding -> PAS_chr3_0631_subunit  (mitochondrion)

6691. PAS_chr3_0647 folding into m
   PAS_chr3_0647_peptide -> PAS_chr3_0647_folding  (mitochondrion)

6692. PAS_chr3_0647 Misfolding
   PAS_chr3_0647_folding -> PAS_chr3_0647_misfolding  (mitochondrion)

6693. PAS_chr3_0647 Misfolding
   PAS_chr3_0647_misfolding -> PAS_chr3_0647_subunit  (mitochondrion)

6694. PAS_chr3_0649_degradation_misfolding_c
   PAS_chr3_0649_misfolding -> PAS_chr3_0649_subunit  (cytoplasm)

6695. r_PAS_chr3_0649_subunit_degradation
   664 H2O + 664 ATP + PAS_chr3_0649_subunit -> 664 H+ + 664 Phosphate + 13 L-Glutamine + 11 L-Glutamate + 664 ADP + 18 L-Methionine + 45 L-Serine + 35 L-Alanine + 20 L-Aspartate + 45 Glycine + 18 L-Asparagine + 16 L-Arginine + 15 L-Tryptophan + 39 L-Phenylalanine + 18 L-Lysine + 21 L-Tyrosine + 24 L-Threonine + 6 L-Cysteine + 50 L-Leucine + 9 L-Histidine + 38 L-Valine + 26 L-Proline + 45 L-Isoleucine  (cytoplasm)

6696. PAS chr3 0649 M8 GLNG Golgi N linked glycosylation I sec Och1p complex
   GDP-D-mannose + PAS_chr3_0649_M8 -> GDP + PAS_chr3_0649_M8_GNG_G1  (Golgi)

6697. PAS chr3 0649 M8 GLNG Golgi N linked glycosylation II sec MPOLI complex
   1.8 GDP-D-mannose + PAS_chr3_0649_M8_GNG_G1 -> 1.8 GDP + PAS_chr3_0649_M8_GNG_G2  (Golgi)

6698. PAS chr3 0649 M8 GLNG Golgi N linked glycosylation III sec MPoLII complex
   6 GDP-D-mannose + PAS_chr3_0649_M8_GNG_G2 -> 6 GDP + PAS_chr3_0649_M8_GNG_G3  (Golgi)

6699. PAS chr3 0649 M8 GLNG Golgi N linked glycosylation II sec Mnn2pA complex
   0.2 GDP-D-mannose + PAS_chr3_0649_M8_GNG_G3 -> 0.2 GDP + PAS_chr3_0649_M8_GNG_G4  (Golgi)

6700. PAS_chr3_0649_M8_GNG_G4 Mature
   PAS_chr3_0649_M8_GNG_G4 -> PAS_chr3_0649_M8_GNG_G4_mature  (Golgi)

6701. PAS chr3 0649 M8 GLNG Golgi N linked glycosylation II sec Mnn2pB complex
   0.2 GDP-D-mannose + PAS_chr3_0649_M8_GNG_G3 -> 0.2 GDP + PAS_chr3_0649_M8_GNG_G4  (Golgi)

6702. PAS chr3 0649 M8 GLNG Golgi N linked glycosylation II sec Mnn2pC complex
   0.2 GDP-D-mannose + PAS_chr3_0649_M8_GNG_G3 -> 0.2 GDP + PAS_chr3_0649_M8_GNG_G4  (Golgi)

6703. PAS_chr3_0651 folding into n
   PAS_chr3_0651_peptide -> PAS_chr3_0651_folding  (nucleus)

6704. PAS_chr3_0651 Misfolding
   PAS_chr3_0651_folding -> PAS_chr3_0651_misfolding  (nucleus)

6705. PAS_chr3_0651 Misfolding
   PAS_chr3_0651_misfolding -> PAS_chr3_0651_subunit  (nucleus)

6706. PAS_chr3_0659 folding into m
   PAS_chr3_0659_peptide -> PAS_chr3_0659_folding  (mitochondrion)

6707. PAS_chr3_0659 Misfolding
   PAS_chr3_0659_folding -> PAS_chr3_0659_misfolding  (mitochondrion)

6708. PAS_chr3_0659 Misfolding
   PAS_chr3_0659_misfolding -> PAS_chr3_0659_subunit  (mitochondrion)

6709. PAS_chr3_0674_degradation_misfolding_c
   PAS_chr3_0674_misfolding -> PAS_chr3_0674_subunit  (cytoplasm)

6710. r_PAS_chr3_0674_subunit_degradation
   664 H2O + 664 ATP + PAS_chr3_0674_subunit -> 664 H+ + 664 Phosphate + 14 L-Glutamine + 39 L-Glutamate + 664 ADP + 8 L-Methionine + 38 L-Serine + 31 L-Alanine + 28 L-Aspartate + 43 Glycine + 23 L-Asparagine + 26 L-Arginine + 4 L-Tryptophan + 23 L-Phenylalanine + 29 L-Lysine + 24 L-Tyrosine + 25 L-Threonine + 8 L-Cysteine + 55 L-Leucine + 11 L-Histidine + 40 L-Valine + 16 L-Proline + 27 L-Isoleucine  (cytoplasm)

6711. PAS chr3 0674 M8 GLNG Golgi N linked glycosylation I sec Och1p complex
   2 GDP-D-mannose + PAS_chr3_0674_M8 -> 2 GDP + PAS_chr3_0674_M8_GNG_G1  (Golgi)

6712. PAS chr3 0674 M8 GLNG Golgi N linked glycosylation II sec MPOLI complex
   3.6 GDP-D-mannose + PAS_chr3_0674_M8_GNG_G1 -> 3.6 GDP + PAS_chr3_0674_M8_GNG_G2  (Golgi)

6713. PAS chr3 0674 M8 GLNG Golgi N linked glycosylation III sec MPoLII complex
   12 GDP-D-mannose + PAS_chr3_0674_M8_GNG_G2 -> 12 GDP + PAS_chr3_0674_M8_GNG_G3  (Golgi)

6714. PAS chr3 0674 M8 GLNG Golgi N linked glycosylation II sec Mnn2pA complex
   0.4 GDP-D-mannose + PAS_chr3_0674_M8_GNG_G3 -> 0.4 GDP + PAS_chr3_0674_M8_GNG_G4  (Golgi)

6715. PAS_chr3_0674_M8_GNG_G4 Mature
   PAS_chr3_0674_M8_GNG_G4 -> PAS_chr3_0674_M8_GNG_G4_mature  (Golgi)

6716. PAS chr3 0674 M8 GLNG Golgi N linked glycosylation II sec Mnn2pB complex
   0.4 GDP-D-mannose + PAS_chr3_0674_M8_GNG_G3 -> 0.4 GDP + PAS_chr3_0674_M8_GNG_G4  (Golgi)

6717. PAS chr3 0674 M8 GLNG Golgi N linked glycosylation II sec Mnn2pC complex
   0.4 GDP-D-mannose + PAS_chr3_0674_M8_GNG_G3 -> 0.4 GDP + PAS_chr3_0674_M8_GNG_G4  (Golgi)

6718. PAS_chr3_0703 folding into m
   PAS_chr3_0703_peptide -> PAS_chr3_0703_folding  (mitochondrion)

6719. PAS_chr3_0703 Misfolding
   PAS_chr3_0703_folding -> PAS_chr3_0703_misfolding  (mitochondrion)

6720. PAS_chr3_0703 Misfolding
   PAS_chr3_0703_misfolding -> PAS_chr3_0703_subunit  (mitochondrion)

6721. PAS_chr3_0707 folding into n
   PAS_chr3_0707_peptide -> PAS_chr3_0707_folding  (nucleus)

6722. PAS_chr3_0707 Misfolding
   PAS_chr3_0707_folding -> PAS_chr3_0707_misfolding  (nucleus)

6723. PAS_chr3_0707 Misfolding
   PAS_chr3_0707_misfolding -> PAS_chr3_0707_subunit  (nucleus)

6724. PAS_chr3_0733_degradation_misfolding_c
   PAS_chr3_0733_misfolding -> PAS_chr3_0733_subunit  (cytoplasm)

6725. r_PAS_chr3_0733_subunit_degradation
   702 H2O + 702 ATP + PAS_chr3_0733_subunit -> 702 H+ + 702 Phosphate + 6 L-Glutamine + 27 L-Glutamate + 702 ADP + 13 L-Methionine + 42 L-Serine + 29 L-Alanine + 32 L-Aspartate + 45 Glycine + 21 L-Asparagine + 28 L-Arginine + 4 L-Tryptophan + 27 L-Phenylalanine + 37 L-Lysine + 28 L-Tyrosine + 35 L-Threonine + 13 L-Cysteine + 52 L-Leucine + 9 L-Histidine + 32 L-Valine + 25 L-Proline + 36 L-Isoleucine  (cytoplasm)

6726. PAS chr3 0733 OG M1 M8 GLNG Golgi N linked glycosylation I sec Och1p complex
   2 GDP-D-mannose + PAS_chr3_0733_OG_M1_M8 -> 2 GDP + PAS_chr3_0733_OG_M1_M8_GNG_G1  (Golgi)

6727. PAS chr3 0733 OG M1 M8 GLNG Golgi N linked glycosylation II sec MPOLI complex
   3.6 GDP-D-mannose + PAS_chr3_0733_OG_M1_M8_GNG_G1 -> 3.6 GDP + PAS_chr3_0733_OG_M1_M8_GNG_G2  (Golgi)

6728. PAS chr3 0733 OG M1 M8 GLNG Golgi N linked glycosylation III sec MPoLII complex
   12 GDP-D-mannose + PAS_chr3_0733_OG_M1_M8_GNG_G2 -> 12 GDP + PAS_chr3_0733_OG_M1_M8_GNG_G3  (Golgi)

6729. PAS chr3 0733 OG M1 M8 GLNG Golgi N linked glycosylation II sec Mnn2pA complex
   0.4 GDP-D-mannose + PAS_chr3_0733_OG_M1_M8_GNG_G3 -> 0.4 GDP + PAS_chr3_0733_OG_M1_M8_GNG_G4  (Golgi)

6730. PAS chr3 0733 OG M1 M8 GNG G4 GLOG Golgi O linked manosylation I sec KTR complex
   2 GDP-D-mannose + PAS_chr3_0733_OG_M1_M8_GNG_G4 -> 2 GDP + PAS_chr3_0733_OG_M1_M8_GNG_G4_GOG_G1  (Golgi)

6731. PAS_chr3_0733_OG_M1_M8_GNG_G4_GOG_G1 Mature
   PAS_chr3_0733_OG_M1_M8_GNG_G4_GOG_G1 -> PAS_chr3_0733_OG_M1_M8_GNG_G4_GOG_G1_mature  (Golgi)

6732. PAS chr3 0733 OG M1 M8 GLNG Golgi N linked glycosylation II sec Mnn2pB complex
   0.4 GDP-D-mannose + PAS_chr3_0733_OG_M1_M8_GNG_G3 -> 0.4 GDP + PAS_chr3_0733_OG_M1_M8_GNG_G4  (Golgi)

6733. PAS chr3 0733 OG M1 M8 GLNG Golgi N linked glycosylation II sec Mnn2pC complex
   0.4 GDP-D-mannose + PAS_chr3_0733_OG_M1_M8_GNG_G3 -> 0.4 GDP + PAS_chr3_0733_OG_M1_M8_GNG_G4  (Golgi)

6734. PAS chr3 0735 ERAD misfold sec Kar2p complex
   11 ATP + 11 H2O + PAS_chr3_0735 -> 11 ADP + 11 Phosphate + 11 H+ + PAS_chr3_0735_misf  (endoplasmic reticulum)

6735. PAS_chr3_0735_ERAD2B
   PAS_chr3_0735_misf -> PAS_chr3_0735_misf_G1  (endoplasmic reticulum)

6736. PAS_chr3_0735_ER no real function3
   PAS_chr3_0735_misf_G1 -> PAS_chr3_0735_misf_G2  (endoplasmic reticulum)

6737. PAS_chr3_0735_ER no real function4
   PAS_chr3_0735_misf_G2 -> PAS_chr3_0735_misf_G3  (endoplasmic reticulum)

6738. PAS chr3 0735 GPImisfoldII
   PAS_chr3_0735_misf_G3 -> PAS_chr3_0735_misf_G4  (endoplasmic reticulum)

6739. PAS chr3 0735 sec Ubc6p Ubc7p Hrd1p Hrd3p Der1p complex
   PAS_chr3_0735_misf_G4 -> PAS_chr3_0735_misf_G5  (endoplasmic reticulum)

6740. PAS_chr3_0735_ERADM2_sec_Ubc6p_Ubc7p_Doa10p_complex
   PAS_chr3_0735_misf_G4 -> PAS_chr3_0735_misf_G5  (endoplasmic reticulum)

6741. PAS_chr3_0735_cycle_accumulation
   PAS_chr3_0735_misf -> PAS_chr3_0735_misf2  (endoplasmic reticulum)

6742. PAS chr3 0735 cycle accumulation sec acc kar2p complex
   110 ATP + 110 H2O + PAS_chr3_0735_misf2 -> 110 ADP + 110 Phosphate + 110 H+ + PAS_chr3_0735_misfolding_acc  (endoplasmic reticulum)

6743. PAS chr3 0735 ERAD sec Dsk2p Rad23p Uba1p complex
   PAS_chr3_0735_misf_G6 -> PAS_chr3_0735_misfolding  (cytoplasm)

6744. PAS_chr3_0735_degradation_misfolding_c
   PAS_chr3_0735_misfolding -> PAS_chr3_0735_subunit  (cytoplasm)

6745. r_PAS_chr3_0735_subunit_degradation
   526 H2O + 526 ATP + PAS_chr3_0735_subunit -> 526 H+ + 526 Phosphate + 4 L-Glutamine + 12 L-Glutamate + 526 ADP + 16 L-Methionine + 36 L-Serine + 27 L-Alanine + 23 L-Aspartate + 18 Glycine + 16 L-Asparagine + 14 L-Arginine + 14 L-Tryptophan + 31 L-Phenylalanine + 16 L-Lysine + 19 L-Tyrosine + 19 L-Threonine + 10 L-Cysteine + 41 L-Leucine + 12 L-Histidine + 30 L-Valine + 20 L-Proline + 28 L-Isoleucine  (cytoplasm)

6746. PAS_chr3_0735_COPII_TransM_ERGL1B_sec_Sec12p_Sar1p_Sec23p_Sec24p_Bet1p_Bos1p_complex Pre budding complex forming for soluble proteins
   H2O + GTP + PAS_chr3_0735 -> Phosphate + H+ + GDP + PAS_chr3_0735_COP_coated  (endoplasmic reticulum)

6747. PAS_chr3_0735_COPII_TransM_ERGL1B_sec_Sec12p_Sar1p_Shl23p_Lst1p_Bet1p_Bos1p_complex Pre budding complex forming for soluble proteins
   H2O + GTP + PAS_chr3_0735 -> Phosphate + H+ + GDP + PAS_chr3_0735_COP_coated  (endoplasmic reticulum)

6748. PAS_chr3_0735 Mature
   PAS_chr3_0735 -> PAS_chr3_0735_mature  (Golgi)

6749. PAS_chr3_0741_degradation_misfolding_c
   PAS_chr3_0741_misfolding -> PAS_chr3_0741_subunit  (cytoplasm)

6750. r_PAS_chr3_0741_subunit_degradation
   581 H2O + 581 ATP + PAS_chr3_0741_subunit -> 581 H+ + 581 Phosphate + 8 L-Glutamine + 31 L-Glutamate + 581 ADP + 5 L-Methionine + 45 L-Serine + 26 L-Alanine + 23 L-Aspartate + 21 Glycine + 21 L-Asparagine + 14 L-Arginine + 6 L-Tryptophan + 22 L-Phenylalanine + 31 L-Lysine + 27 L-Tyrosine + 25 L-Threonine + 44 L-Leucine + 6 L-Histidine + 35 L-Valine + 25 L-Proline + 33 L-Isoleucine  (cytoplasm)

6751. PAS chr3 0741 M8 GLNG Golgi N linked glycosylation I sec Och1p complex
   3 GDP-D-mannose + PAS_chr3_0741_M8 -> 3 GDP + PAS_chr3_0741_M8_GNG_G1  (Golgi)

6752. PAS chr3 0741 M8 GLNG Golgi N linked glycosylation II sec MPOLI complex
   5.4 GDP-D-mannose + PAS_chr3_0741_M8_GNG_G1 -> 5.4 GDP + PAS_chr3_0741_M8_GNG_G2  (Golgi)

6753. PAS chr3 0741 M8 GLNG Golgi N linked glycosylation III sec MPoLII complex
   18 GDP-D-mannose + PAS_chr3_0741_M8_GNG_G2 -> 18 GDP + PAS_chr3_0741_M8_GNG_G3  (Golgi)

6754. PAS chr3 0741 M8 GLNG Golgi N linked glycosylation II sec Mnn2pA complex
   0.6 GDP-D-mannose + PAS_chr3_0741_M8_GNG_G3 -> 0.6 GDP + PAS_chr3_0741_M8_GNG_G4  (Golgi)

6755. PAS_chr3_0741_M8_GNG_G4 Mature
   PAS_chr3_0741_M8_GNG_G4 -> PAS_chr3_0741_M8_GNG_G4_mature  (Golgi)

6756. PAS chr3 0741 M8 GLNG Golgi N linked glycosylation II sec Mnn2pB complex
   0.6 GDP-D-mannose + PAS_chr3_0741_M8_GNG_G3 -> 0.6 GDP + PAS_chr3_0741_M8_GNG_G4  (Golgi)

6757. PAS chr3 0741 M8 GLNG Golgi N linked glycosylation II sec Mnn2pC complex
   0.6 GDP-D-mannose + PAS_chr3_0741_M8_GNG_G3 -> 0.6 GDP + PAS_chr3_0741_M8_GNG_G4  (Golgi)

6758. PAS_chr3_0745_DSB_PDI_BIP_NEFS_complex Formation of folding complex with Kar2ATP and disulfide bond formation
   1.5 ATP + 1.5 H2O + PAS_chr3_0745 -> 1.5 ADP + 1.5 Phosphate + 1.5 H+ + PAS_chr3_0745_Kar2ATPcplx  (endoplasmic reticulum)

6759. PAS chr3 0745 DSB ERAD sec Dsk2p Rad23p Uba1p complex
   PAS_chr3_0745_DSB_misf_G6 -> PAS_chr3_0745_misfolding  (cytoplasm)

6760. PAS_chr3_0745_degradation_misfolding_c
   PAS_chr3_0745_misfolding -> PAS_chr3_0745_subunit  (cytoplasm)

6761. r_PAS_chr3_0745_subunit_degradation
   78 H2O + 78 ATP + PAS_chr3_0745_subunit -> 78 H+ + 78 Phosphate + 5 L-Glutamine + 4 L-Glutamate + 78 ADP + 3 L-Methionine + 4 L-Serine + 3 L-Alanine + 5 L-Aspartate + 4 Glycine + 2 L-Asparagine + L-Arginine + 2 L-Phenylalanine + 8 L-Lysine + L-Tyrosine + L-Threonine + 6 L-Cysteine + 3 L-Leucine + 2 L-Valine + 5 L-Proline + 2 L-Isoleucine  (cytoplasm)

6762. PAS_chr3_0745_DSB Mature
   PAS_chr3_0745_DSB -> PAS_chr3_0745_DSB_mature  (Golgi)

6763. PAS_chr3_0756_degradation_misfolding_c
   PAS_chr3_0756_misfolding -> PAS_chr3_0756_subunit  (cytoplasm)

6764. r_PAS_chr3_0756_subunit_degradation
   370 H2O + 370 ATP + PAS_chr3_0756_subunit -> 370 H+ + 370 Phosphate + 6 L-Glutamine + 13 L-Glutamate + 370 ADP + 9 L-Methionine + 27 L-Serine + 19 L-Alanine + 6 L-Aspartate + 23 Glycine + 8 L-Asparagine + 16 L-Arginine + 3 L-Tryptophan + 18 L-Phenylalanine + 16 L-Lysine + 13 L-Tyrosine + 21 L-Threonine + 2 L-Cysteine + 28 L-Leucine + 8 L-Histidine + 17 L-Valine + 10 L-Proline + 23 L-Isoleucine  (cytoplasm)

6765. PAS chr3 0756 M8 GLNG Golgi N linked glycosylation I sec Och1p complex
   GDP-D-mannose + PAS_chr3_0756_M8 -> GDP + PAS_chr3_0756_M8_GNG_G1  (Golgi)

6766. PAS chr3 0756 M8 GLNG Golgi N linked glycosylation II sec MPOLI complex
   1.8 GDP-D-mannose + PAS_chr3_0756_M8_GNG_G1 -> 1.8 GDP + PAS_chr3_0756_M8_GNG_G2  (Golgi)

6767. PAS chr3 0756 M8 GLNG Golgi N linked glycosylation III sec MPoLII complex
   6 GDP-D-mannose + PAS_chr3_0756_M8_GNG_G2 -> 6 GDP + PAS_chr3_0756_M8_GNG_G3  (Golgi)

6768. PAS chr3 0756 M8 GLNG Golgi N linked glycosylation II sec Mnn2pA complex
   0.2 GDP-D-mannose + PAS_chr3_0756_M8_GNG_G3 -> 0.2 GDP + PAS_chr3_0756_M8_GNG_G4  (Golgi)

6769. PAS_chr3_0756_M8_GNG_G4 Mature
   PAS_chr3_0756_M8_GNG_G4 -> PAS_chr3_0756_M8_GNG_G4_mature  (Golgi)

6770. PAS chr3 0756 M8 GLNG Golgi N linked glycosylation II sec Mnn2pB complex
   0.2 GDP-D-mannose + PAS_chr3_0756_M8_GNG_G3 -> 0.2 GDP + PAS_chr3_0756_M8_GNG_G4  (Golgi)

6771. PAS chr3 0756 M8 GLNG Golgi N linked glycosylation II sec Mnn2pC complex
   0.2 GDP-D-mannose + PAS_chr3_0756_M8_GNG_G3 -> 0.2 GDP + PAS_chr3_0756_M8_GNG_G4  (Golgi)

6772. PAS chr3 0763 ERAD misfold sec Kar2p complex
   7 ATP + 7 H2O + PAS_chr3_0763 -> 7 ADP + 7 Phosphate + 7 H+ + PAS_chr3_0763_misf  (endoplasmic reticulum)

6773. PAS_chr3_0763_ERAD2B
   PAS_chr3_0763_misf -> PAS_chr3_0763_misf_G1  (endoplasmic reticulum)

6774. PAS_chr3_0763_ER no real function3
   PAS_chr3_0763_misf_G1 -> PAS_chr3_0763_misf_G2  (endoplasmic reticulum)

6775. PAS_chr3_0763_ER no real function4
   PAS_chr3_0763_misf_G2 -> PAS_chr3_0763_misf_G3  (endoplasmic reticulum)

6776. PAS chr3 0763 GPImisfoldII
   PAS_chr3_0763_misf_G3 -> PAS_chr3_0763_misf_G4  (endoplasmic reticulum)

6777. PAS_chr3_0763_Survaliancecplx formation of misfoled protein_Yos9p_Hrd3p_Hrd1p_Usa1p_Der1p
   PAS_chr3_0763_misf_G4 -> PAS_chr3_0763_misf_G5  (endoplasmic reticulum)

6778. PAS_chr3_0763_cycle_accumulation
   PAS_chr3_0763_misf -> PAS_chr3_0763_misf2  (endoplasmic reticulum)

6779. PAS chr3 0763 cycle accumulation sec acc kar2p complex
   70 ATP + 70 H2O + PAS_chr3_0763_misf2 -> 70 ADP + 70 Phosphate + 70 H+ + PAS_chr3_0763_misfolding_acc  (endoplasmic reticulum)

6780. PAS chr3 0763 ERAD sec Dsk2p Rad23p Uba1p complex
   PAS_chr3_0763_misf_G6 -> PAS_chr3_0763_misfolding  (cytoplasm)

6781. PAS_chr3_0763_degradation_misfolding_c
   PAS_chr3_0763_misfolding -> PAS_chr3_0763_subunit  (cytoplasm)

6782. r_PAS_chr3_0763_subunit_degradation
   335 H2O + 335 ATP + PAS_chr3_0763_subunit -> 335 H+ + 335 Phosphate + 7 L-Glutamine + 5 L-Glutamate + 335 ADP + 9 L-Methionine + 13 L-Serine + 40 L-Alanine + 4 L-Aspartate + 28 Glycine + 11 L-Asparagine + 10 L-Arginine + 8 L-Tryptophan + 20 L-Phenylalanine + 3 L-Lysine + 10 L-Tyrosine + 14 L-Threonine + 2 L-Cysteine + 23 L-Leucine + 4 L-Histidine + 14 L-Valine + 14 L-Proline + 20 L-Isoleucine  (cytoplasm)

6783. PAS_chr3_0763_COPII_TransM_ERGL1B_sec_Sec12p_Sar1p_Sec23p_Sec24p_Bet1p_Bos1p_complex Pre budding complex forming for soluble proteins
   H2O + GTP + PAS_chr3_0763 -> Phosphate + H+ + GDP + PAS_chr3_0763_COP_coated  (endoplasmic reticulum)

6784. PAS_chr3_0763_COPII_TransM_ERGL1B_sec_Sec12p_Sar1p_Shl23p_Lst1p_Bet1p_Bos1p_complex Pre budding complex forming for soluble proteins
   H2O + GTP + PAS_chr3_0763 -> Phosphate + H+ + GDP + PAS_chr3_0763_COP_coated  (endoplasmic reticulum)

6785. PAS_chr3_0763 Mature
   PAS_chr3_0763 -> PAS_chr3_0763_mature  (Golgi)

6786. PAS_chr3_0765 folding into n
   PAS_chr3_0765_peptide -> PAS_chr3_0765_folding  (nucleus)

6787. PAS_chr3_0765 Misfolding
   PAS_chr3_0765_folding -> PAS_chr3_0765_misfolding  (nucleus)

6788. PAS_chr3_0765 Misfolding
   PAS_chr3_0765_misfolding -> PAS_chr3_0765_subunit  (nucleus)

6789. PAS_chr3_0769_degradation_misfolding_c
   PAS_chr3_0769_misfolding -> PAS_chr3_0769_subunit  (cytoplasm)

6790. r_PAS_chr3_0769_subunit_degradation
   396 H2O + 396 ATP + PAS_chr3_0769_subunit -> 396 H+ + 396 Phosphate + 13 L-Glutamine + 12 L-Glutamate + 396 ADP + 14 L-Methionine + 33 L-Serine + 18 L-Alanine + 5 L-Aspartate + 18 Glycine + 16 L-Asparagine + 11 L-Arginine + 5 L-Tryptophan + 18 L-Phenylalanine + 22 L-Lysine + 7 L-Tyrosine + 33 L-Threonine + 3 L-Cysteine + 19 L-Leucine + 2 L-Histidine + 24 L-Valine + 11 L-Proline + 22 L-Isoleucine  (cytoplasm)

6791. PAS chr3 0769 OG M1 M8 GLNG Golgi N linked glycosylation I sec Och1p complex
   GDP-D-mannose + PAS_chr3_0769_OG_M1_M8 -> GDP + PAS_chr3_0769_OG_M1_M8_GNG_G1  (Golgi)

6792. PAS chr3 0769 OG M1 M8 GLNG Golgi N linked glycosylation II sec MPOLI complex
   1.8 GDP-D-mannose + PAS_chr3_0769_OG_M1_M8_GNG_G1 -> 1.8 GDP + PAS_chr3_0769_OG_M1_M8_GNG_G2  (Golgi)

6793. PAS chr3 0769 OG M1 M8 GLNG Golgi N linked glycosylation III sec MPoLII complex
   6 GDP-D-mannose + PAS_chr3_0769_OG_M1_M8_GNG_G2 -> 6 GDP + PAS_chr3_0769_OG_M1_M8_GNG_G3  (Golgi)

6794. PAS chr3 0769 OG M1 M8 GLNG Golgi N linked glycosylation II sec Mnn2pA complex
   0.2 GDP-D-mannose + PAS_chr3_0769_OG_M1_M8_GNG_G3 -> 0.2 GDP + PAS_chr3_0769_OG_M1_M8_GNG_G4  (Golgi)

6795. PAS chr3 0769 OG M1 M8 GNG G4 GLOG Golgi O linked manosylation I sec KTR complex
   6 GDP-D-mannose + PAS_chr3_0769_OG_M1_M8_GNG_G4 -> 6 GDP + PAS_chr3_0769_OG_M1_M8_GNG_G4_GOG_G1  (Golgi)

6796. PAS_chr3_0769_OG_M1_M8_GNG_G4_GOG_G1 Mature
   PAS_chr3_0769_OG_M1_M8_GNG_G4_GOG_G1 -> PAS_chr3_0769_OG_M1_M8_GNG_G4_GOG_G1_mature  (Golgi)

6797. PAS chr3 0769 OG M1 M8 GLNG Golgi N linked glycosylation II sec Mnn2pB complex
   0.2 GDP-D-mannose + PAS_chr3_0769_OG_M1_M8_GNG_G3 -> 0.2 GDP + PAS_chr3_0769_OG_M1_M8_GNG_G4  (Golgi)

6798. PAS chr3 0769 OG M1 M8 GLNG Golgi N linked glycosylation II sec Mnn2pC complex
   0.2 GDP-D-mannose + PAS_chr3_0769_OG_M1_M8_GNG_G3 -> 0.2 GDP + PAS_chr3_0769_OG_M1_M8_GNG_G4  (Golgi)

6799. PAS_chr3_0799 folding into m
   PAS_chr3_0799_peptide -> PAS_chr3_0799_folding  (mitochondrion)

6800. PAS_chr3_0799 Misfolding
   PAS_chr3_0799_folding -> PAS_chr3_0799_misfolding  (mitochondrion)

6801. PAS_chr3_0799 Misfolding
   PAS_chr3_0799_misfolding -> PAS_chr3_0799_subunit  (mitochondrion)

6802. PAS_chr3_0808 folding into m
   PAS_chr3_0808_peptide -> PAS_chr3_0808_folding  (mitochondrion)

6803. PAS_chr3_0808 Misfolding
   PAS_chr3_0808_folding -> PAS_chr3_0808_misfolding  (mitochondrion)

6804. PAS_chr3_0808 Misfolding
   PAS_chr3_0808_misfolding -> PAS_chr3_0808_subunit  (mitochondrion)

6805. PAS_chr3_0819 folding into m
   PAS_chr3_0819_peptide -> PAS_chr3_0819_folding  (mitochondrion)

6806. PAS_chr3_0819 Misfolding
   PAS_chr3_0819_folding -> PAS_chr3_0819_misfolding  (mitochondrion)

6807. PAS_chr3_0819 Misfolding
   PAS_chr3_0819_misfolding -> PAS_chr3_0819_subunit  (mitochondrion)

6808. PAS chr3 0821 ERAD misfold sec Kar2p complex
   7 ATP + 7 H2O + PAS_chr3_0821 -> 7 ADP + 7 Phosphate + 7 H+ + PAS_chr3_0821_misf  (endoplasmic reticulum)

6809. PAS_chr3_0821_ERAD2B
   PAS_chr3_0821_misf -> PAS_chr3_0821_misf_G1  (endoplasmic reticulum)

6810. PAS_chr3_0821_ER no real function3
   PAS_chr3_0821_misf_G1 -> PAS_chr3_0821_misf_G2  (endoplasmic reticulum)

6811. PAS_chr3_0821_ER no real function4
   PAS_chr3_0821_misf_G2 -> PAS_chr3_0821_misf_G3  (endoplasmic reticulum)

6812. PAS chr3 0821 GPImisfoldII
   PAS_chr3_0821_misf_G3 -> PAS_chr3_0821_misf_G4  (endoplasmic reticulum)

6813. PAS chr3 0821 sec Ubc6p Ubc7p Hrd1p Hrd3p Der1p complex
   PAS_chr3_0821_misf_G4 -> PAS_chr3_0821_misf_G5  (endoplasmic reticulum)

6814. PAS_chr3_0821_ERADM2_sec_Ubc6p_Ubc7p_Doa10p_complex
   PAS_chr3_0821_misf_G4 -> PAS_chr3_0821_misf_G5  (endoplasmic reticulum)

6815. PAS_chr3_0821_cycle_accumulation
   PAS_chr3_0821_misf -> PAS_chr3_0821_misf2  (endoplasmic reticulum)

6816. PAS chr3 0821 cycle accumulation sec acc kar2p complex
   70 ATP + 70 H2O + PAS_chr3_0821_misf2 -> 70 ADP + 70 Phosphate + 70 H+ + PAS_chr3_0821_misfolding_acc  (endoplasmic reticulum)

6817. PAS chr3 0821 ERAD sec Dsk2p Rad23p Uba1p complex
   PAS_chr3_0821_misf_G6 -> PAS_chr3_0821_misfolding  (cytoplasm)

6818. PAS_chr3_0821_degradation_misfolding_c
   PAS_chr3_0821_misfolding -> PAS_chr3_0821_subunit  (cytoplasm)

6819. r_PAS_chr3_0821_subunit_degradation
   310 H2O + 310 ATP + PAS_chr3_0821_subunit -> 310 H+ + 310 Phosphate + 6 L-Glutamine + 2 L-Glutamate + 310 ADP + 8 L-Methionine + 21 L-Serine + 9 L-Alanine + 9 L-Aspartate + 7 Glycine + 10 L-Asparagine + 8 L-Arginine + 5 L-Tryptophan + 25 L-Phenylalanine + 13 L-Lysine + 21 L-Tyrosine + 11 L-Threonine + 2 L-Cysteine + 38 L-Leucine + 4 L-Histidine + 18 L-Valine + 6 L-Proline + 17 L-Isoleucine  (cytoplasm)

6820. PAS_chr3_0821_COPII_TransM_ERGL1B_sec_Sec12p_Sar1p_Sec23p_Sec24p_Bet1p_Bos1p_complex Pre budding complex forming for soluble proteins
   H2O + GTP + PAS_chr3_0821 -> Phosphate + H+ + GDP + PAS_chr3_0821_COP_coated  (endoplasmic reticulum)

6821. PAS_chr3_0821_COPII_TransM_ERGL1B_sec_Sec12p_Sar1p_Shl23p_Lst1p_Bet1p_Bos1p_complex Pre budding complex forming for soluble proteins
   H2O + GTP + PAS_chr3_0821 -> Phosphate + H+ + GDP + PAS_chr3_0821_COP_coated  (endoplasmic reticulum)

6822. PAS_chr3_0821 Mature
   PAS_chr3_0821 -> PAS_chr3_0821_mature  (Golgi)

6823. PAS_chr3_0822_degradation_misfolding_c
   PAS_chr3_0822_misfolding -> PAS_chr3_0822_subunit  (cytoplasm)

6824. r_PAS_chr3_0822_subunit_degradation
   1110 H2O + 1110 ATP + PAS_chr3_0822_subunit -> 1110 H+ + 1110 Phosphate + 22 L-Glutamine + 41 L-Glutamate + 1110 ADP + 18 L-Methionine + 75 L-Serine + 29 L-Alanine + 49 L-Aspartate + 40 Glycine + 61 L-Asparagine + 42 L-Arginine + 11 L-Tryptophan + 40 L-Phenylalanine + 73 L-Lysine + 45 L-Tyrosine + 42 L-Threonine + 6 L-Cysteine + 120 L-Leucine + 11 L-Histidine + 31 L-Valine + 27 L-Proline + 72 L-Isoleucine  (cytoplasm)

6825. PAS chr3 0822 M8 GLNG Golgi N linked glycosylation I sec Och1p complex
   3 GDP-D-mannose + PAS_chr3_0822_M8 -> 3 GDP + PAS_chr3_0822_M8_GNG_G1  (Golgi)

6826. PAS chr3 0822 M8 GLNG Golgi N linked glycosylation II sec MPOLI complex
   5.4 GDP-D-mannose + PAS_chr3_0822_M8_GNG_G1 -> 5.4 GDP + PAS_chr3_0822_M8_GNG_G2  (Golgi)

6827. PAS chr3 0822 M8 GLNG Golgi N linked glycosylation III sec MPoLII complex
   18 GDP-D-mannose + PAS_chr3_0822_M8_GNG_G2 -> 18 GDP + PAS_chr3_0822_M8_GNG_G3  (Golgi)

6828. PAS chr3 0822 M8 GLNG Golgi N linked glycosylation II sec Mnn2pA complex
   0.6 GDP-D-mannose + PAS_chr3_0822_M8_GNG_G3 -> 0.6 GDP + PAS_chr3_0822_M8_GNG_G4  (Golgi)

6829. PAS_chr3_0822_M8_GNG_G4 Mature
   PAS_chr3_0822_M8_GNG_G4 -> PAS_chr3_0822_M8_GNG_G4_mature  (Golgi)

6830. PAS chr3 0822 M8 GLNG Golgi N linked glycosylation II sec Mnn2pB complex
   0.6 GDP-D-mannose + PAS_chr3_0822_M8_GNG_G3 -> 0.6 GDP + PAS_chr3_0822_M8_GNG_G4  (Golgi)

6831. PAS chr3 0822 M8 GLNG Golgi N linked glycosylation II sec Mnn2pC complex
   0.6 GDP-D-mannose + PAS_chr3_0822_M8_GNG_G3 -> 0.6 GDP + PAS_chr3_0822_M8_GNG_G4  (Golgi)

6832. PAS_chr3_0824 folding into m
   PAS_chr3_0824_peptide -> PAS_chr3_0824_folding  (mitochondrion)

6833. PAS_chr3_0824 Misfolding
   PAS_chr3_0824_folding -> PAS_chr3_0824_misfolding  (mitochondrion)

6834. PAS_chr3_0824 Misfolding
   PAS_chr3_0824_misfolding -> PAS_chr3_0824_subunit  (mitochondrion)

6835. PAS_chr3_0831 folding into m
   PAS_chr3_0831_peptide -> PAS_chr3_0831_folding  (mitochondrion)

6836. PAS_chr3_0831 Misfolding
   PAS_chr3_0831_folding -> PAS_chr3_0831_misfolding  (mitochondrion)

6837. PAS_chr3_0831 Misfolding
   PAS_chr3_0831_misfolding -> PAS_chr3_0831_subunit  (mitochondrion)

6838. PAS_chr3_0845 folding into m
   PAS_chr3_0845_peptide -> PAS_chr3_0845_folding  (mitochondrion)

6839. PAS_chr3_0845 Misfolding
   PAS_chr3_0845_folding -> PAS_chr3_0845_misfolding  (mitochondrion)

6840. PAS_chr3_0845 Misfolding
   PAS_chr3_0845_misfolding -> PAS_chr3_0845_subunit  (mitochondrion)

6841. PAS chr3 0859 ERAD misfold sec Kar2p complex
   5 ATP + 5 H2O + PAS_chr3_0859 -> 5 ADP + 5 Phosphate + 5 H+ + PAS_chr3_0859_misf  (endoplasmic reticulum)

6842. PAS_chr3_0859_ERAD2B
   PAS_chr3_0859_misf -> PAS_chr3_0859_misf_G1  (endoplasmic reticulum)

6843. PAS_chr3_0859_ER no real function3
   PAS_chr3_0859_misf_G1 -> PAS_chr3_0859_misf_G2  (endoplasmic reticulum)

6844. PAS_chr3_0859_ER no real function4
   PAS_chr3_0859_misf_G2 -> PAS_chr3_0859_misf_G3  (endoplasmic reticulum)

6845. PAS chr3 0859 GPImisfoldII
   PAS_chr3_0859_misf_G3 -> PAS_chr3_0859_misf_G4  (endoplasmic reticulum)

6846. PAS chr3 0859 sec Ubc6p Ubc7p Hrd1p Hrd3p Der1p complex
   PAS_chr3_0859_misf_G4 -> PAS_chr3_0859_misf_G5  (endoplasmic reticulum)

6847. PAS_chr3_0859_ERADM2_sec_Ubc6p_Ubc7p_Doa10p_complex
   PAS_chr3_0859_misf_G4 -> PAS_chr3_0859_misf_G5  (endoplasmic reticulum)

6848. PAS_chr3_0859_cycle_accumulation
   PAS_chr3_0859_misf -> PAS_chr3_0859_misf2  (endoplasmic reticulum)

6849. PAS chr3 0859 cycle accumulation sec acc kar2p complex
   50 ATP + 50 H2O + PAS_chr3_0859_misf2 -> 50 ADP + 50 Phosphate + 50 H+ + PAS_chr3_0859_misfolding_acc  (endoplasmic reticulum)

6850. PAS chr3 0859 ERAD sec Dsk2p Rad23p Uba1p complex
   PAS_chr3_0859_misf_G6 -> PAS_chr3_0859_misfolding  (cytoplasm)

6851. PAS_chr3_0859_degradation_misfolding_c
   PAS_chr3_0859_misfolding -> PAS_chr3_0859_subunit  (cytoplasm)

6852. r_PAS_chr3_0859_subunit_degradation
   248 H2O + 248 ATP + PAS_chr3_0859_subunit -> 248 H+ + 248 Phosphate + 4 L-Glutamine + 8 L-Glutamate + 248 ADP + 5 L-Methionine + 11 L-Serine + 16 L-Alanine + 7 L-Aspartate + 13 Glycine + 8 L-Asparagine + 6 L-Arginine + 2 L-Tryptophan + 17 L-Phenylalanine + 15 L-Lysine + 13 L-Tyrosine + 11 L-Threonine + 2 L-Cysteine + 27 L-Leucine + L-Histidine + 8 L-Valine + 7 L-Proline + 11 L-Isoleucine  (cytoplasm)